Model Exported from COBRA Toolbox (hongzhonglu/yeast_GEM_multi_omics_analysis): N-glycan biosynthesis
Organism: Saccharomyces cerevisiae S288C
8 reactions and 19 genes.

- beta-D-mannosyldiacetylchitobiosyldiphosphodolichol + GDP-alpha-D-mannose + H+ => alpha-D-mannosyl-beta-D-mannosyldiacetylchitobiosyldiphosphodolichol + GDP in the cytoplasm. alpha 1,2-mannosyltransferase, encoded by KTR4 [YBR199W] or KTR3 [YBR205W] or KRE2 [YDR483W] or YUR1 [YJL139C] or KTR2 [YKR061W] or KTR5 [YNL029C] or KTR1 [YOR099W] or KTR6 [YPL053C]. model.S(604,171) curated (PR #222)
- GDP-alpha-D-mannose + N,N'-diacetylchitobiosyldiphosphodolichol => beta-D-mannosyldiacetylchitobiosyldiphosphodolichol + GDP + H+ in the cytoplasm. beta-1,4 mannosyltransferase, encoded by ALG1 [YBR110W]. model.S(601,205) curated (PR #222)
- dolichyl phosphate + GDP-alpha-D-mannose => dolichyl D-mannosyl phosphate + GDP + H+ in the cytoplasm. dolichyl-phosphate D-mannosyltransferase, encoded by DPM1 [YPR183W]. model.S(601,318) curated (PR #222)
- dolichyl D-mannosyl phosphate => dolichyl phosphate + mannan in the cytoplasm. dolichyl-phosphate-mannose--protein mannosyltransferase, encoded by (PMT2 [YAL023C] and PMT1 [YDL095W]) or PMT5 [YDL093W] or PMT4 [YJR143C] or PMT3 [YOR321W]. model.S(602,319) curated (PR #222)
- dolichyl D-mannosyl phosphate + G10596 <=> dolichyl phosphate + G10597 in the cytoplasm. Dol-P-Man:Man(7)GlcNAc(2)-PP-Dol alpha-1,6-mannosyltransferase (EC 2.4.1.260) (Asparagine-linked glycosylation protein 12) (Dolichyl-P-Man:Man(7)GlcNAc(2)-PP-dolichyl-alpha-1,6-mannosyltransferase) (Extracellular mutant protein 39) (Mannosyltransferase ALG12), encoded by ALG12 [YNR030W]. added after new annotation (PR #142)
- H+ + Dolichyl beta-D-glucosyl phosphate + G10598 <=> dolichyl phosphate + G10599 in the cytoplasm. dolichyl beta-D-glucosyl phosphate:D-Glc-alpha-(1->3)-D-Man-alpha-(1->2)-D-Man-alpha-(1->2)-D-Man-alpha-(1->3)-[D-Man-alpha-(1->2)-D-Man-alpha-(1->3)-[D-Man-alpha-(1->2)-D-Man-alpha-(1->6)]-D-Man-alpha-(1->6)]-D-Man-beta-(1->4)-D-GlcNAc-beta-(1->4)-D-GlcNAc-diphosphodolichol alpha-1,3-glucosyltransferase, encoded by ALG8 [YOR067C]. added after new annotation (PR #142) | model.S(602,3682) curated (PR #222)
- dolichyl phosphate + UDP-D-glucose <=> 2 H+ + UDP + Dolichyl beta-D-glucosyl phosphate in the cytoplasm. UDPglucose:dolichyl-phosphate beta-D-glucosyltransferase, encoded by ALG5 [YPL227C]. added after new annotation (PR #142) | MetaNetX ID curated (PR #220) | model.S(602,3689) curated (PR #222)
- GDP-alpha-D-mannose + G10694 <=> H+ + GDP + G01813 in the cytoplasm. Initiation-specific alpha-1,6-mannosyltransferase (EC 2.4.1.232) (Outer chain elongation protein 1), encoded by OCH1 [YGL038C]. added after new annotation (PR #142)

Genes: KTR4, KTR3, KRE2, YUR1, KTR2, KTR5, KTR1, KTR6, ALG1, DPM1, PMT2, PMT1, PMT5, PMT4, PMT3, OCH1, ALG12, ALG8, ALG5